Organism: Escherichia coli IAI39
Category: Metabolite Pathway / Metabolic

## Summary
Galactose can be synthesized through two pathways: melibiose degradation involving an alpha galactosidase and lactose degradation involving a beta galactosidase. Melibiose is first transported inside the cell through the melibiose:Li+/Na+/H+ symporter. Once inside the cell, melibiose is degraded through alpha galactosidase into an alpha-D-galactose and a beta-D-glucose. The beta-D-glucose is phosphorylated by a glucokinase to produce a beta-D-glucose-6-phosphate which can spontaneously be turned into a alpha D glucose 6 phosphate. This alpha D-glucose-6-phosphate is metabolized into a glucose -1-phosphate through a phosphoglucomutase-1. The glucose -1-phosphate is transformed into a uridine diphosphate glucose through UTP--glucose-1-phosphate uridylyltransferase. The product, uridine diphosphate glucose, can undergo a reversible reaction in which it can be turned into uridine diphosphategalactose through an UDP-glucose 4-epimerase. Galactose can also be produced by lactose degradation involving a lactose permease to uptake lactose from the environment and a beta-galactosidase to turn lactose into Beta-D-galactose. Beta-D-galactose can also be uptaken from the environment through a galactose proton symporter. Galactose is degraded through the following process: Beta-D-galactose is introduced into the cytoplasm through a galactose proton symporter, or it can be synthesized from an alpha lactose that is introduced into the cytoplasm through a lactose permease. Alpha lactose interacts with water through a beta-galactosidase resulting in a beta-D-glucose and beta-D-galactose. Beta-D-galactose is isomerized into D-galactose. D-Galactose undergoes phosphorylation through a galactokinase, hence producing galactose 1 phosphate. On the other side of the pathway, a gluose-1-phosphate (product of the interaction of alpha-D-glucose 6-phosphate with a phosphoglucomutase resulting in a alpha-D-glucose-1-phosphate, an isomer of Glucose 1-phosphate, or an isomer of Beta-D-glucose 1-phosphate) interacts with UTP and a hydrogen ion in order to produce a uridine diphosphate glucose. This is followed by the interaction of galactose-1-phosphate with an established amount of uridine diphosphate glucose through a galactose-1-phosphate uridylyltransferase, which in turn output a glucose-1-phosphate and a uridine diphosphate galactose. The glucose -1-phosphate is transformed into a uridine diphosphate glucose through UTP--glucose-1-phosphate uridylyltransferase. The product, uridine diphosphate glucose, can undergo a reversible reaction in which it can be turned into uridine diphosphategalactose through an UDP-glucose 4-epimerase, and so the cycle can keep going as long as more lactose or galactose is imported into the cell

## References
PMID 3158881, PMID 8905232, PMID 9278503, PMID 6313347, PMID 17126292, PMID 9097039, PMID 16738553, PMID 1530890

Pathway: Galactose Metabolism (SMP0412769)